filtered-Reactions.tbl (DriesClose/Validation-PaRMMoSaHN): alkane oxidation
Organism: an organism or community that the file does not name
24 reactions and 3 genes.

1. 2,5-dioxopentanoate:NADP+ 5-oxidoreductase (rxn00196_c0), EC 1.2.1.3, 1.1.1.70
   H2O + NADP + 2,5-Dioxopentanoate ⇌ 2 H+ + 2-Oxoglutarate + NADPH  (cytosol)
   Genes: BPNJPA_01710 or BPNJPA_01715 or BPNJPA_14555

2. Acetaldehyde:NAD+ oxidoreductase (rxn00506_c0), EC 1.2.1.3, 1.1.1.70
   H2O + NAD + Acetaldehyde → 2 H+ + NADH + Acetate  (cytosol)
   Genes: BPNJPA_01710 or BPNJPA_01715 or BPNJPA_14555

3. 3-aminopropanal:NAD+ oxidoreductase (rxn00653_c0), EC 1.2.1.3, 1.1.1.70
   2 H+ + NADH + beta-Alanine ⇌ H2O + NAD + 3-Aminopropanal  (cytosol)
   Genes: BPNJPA_01710 or BPNJPA_01715 or BPNJPA_14555

4. D-Glyceraldehyde:NAD+ oxidoreductase (rxn01286_c0), EC 1.2.1.3, 1.1.1.70
   H2O + NAD + D-Glyceraldehyde → 2 H+ + NADH + Glycerate  (cytosol)
   Genes: BPNJPA_01710 or BPNJPA_01715 or BPNJPA_14555

5. 4-Aminobutyraldehyde:NAD+ oxidoreductase (rxn01459_c0), EC 1.2.1.3, 1.1.1.70
   H2O + NADP + 4-Aminobutanal → 2 H+ + NADPH + GABA  (cytosol)
   Genes: BPNJPA_01710 or BPNJPA_01715 or BPNJPA_14555

6. 4-aminobutanal:NAD+ 1-oxidoreductase (rxn01851_c0), EC 1.2.1.3, 1.1.1.70
   H2O + NAD + 4-Aminobutanal → 2 H+ + NADH + GABA  (cytosol)
   Genes: BPNJPA_01710 or BPNJPA_01715 or BPNJPA_14555

7. Indole-3-acetaldehyde:NAD+ oxidoreductase (rxn01937_c0), EC 1.2.1.3, 1.1.1.70
   H2O + NAD + Indoleacetaldehyde ⇌ 2 H+ + NADH + Indoleacetate  (cytosol)
   Genes: BPNJPA_01710 or BPNJPA_01715 or BPNJPA_14555

8. 2-Propyn-1-al:NAD+ oxidoreductase (rxn02106_c0), EC 1.2.1.3, 1.1.1.70
   H2O + NAD + 2-Propyn-1-al ⇌ 2 H+ + NADH + Propynoate  (cytosol)
   Genes: BPNJPA_01710 or BPNJPA_01715 or BPNJPA_14555

9. D-Glucuronolactone:NAD+ oxidoreductase (rxn02122_c0), EC 1.2.1.3, 1.1.1.70
   2 H2O + NAD + Glucurone → 3 H+ + NADH + D-Glucarate  (cytosol)
   Genes: BPNJPA_01710 or BPNJPA_01715 or BPNJPA_14555

10. 4-Trimethylammoniobutanal:NAD+ 1-oxidoreductase (rxn02350_c0), EC 1.2.1.3, 1.1.1.70
   H2O + NAD + 4-Trimethylammoniobutanal ⇌ 2 H+ + NADH + gamma-butyrobetaine  (cytosol)
   Genes: BPNJPA_01710 or BPNJPA_01715 or BPNJPA_14555

11. 3,4-Dihydroxyphenylacetaldehyde:NAD+ oxidoreductase (rxn02364_c0), EC 1.2.1.3, 1.1.1.70
   H2O + NAD + Protocatechuatealdehyde ⇌ 2 H+ + NADH + Homoprotocatechuate  (cytosol)
   Genes: BPNJPA_01710 or BPNJPA_01715 or BPNJPA_14555

12. (S)-Methylmalonate semialdehyde:NAD+ oxidoreductase (rxn02729_c0), EC 1.2.1.3, 1.1.1.70
   H2O + NAD + 3-Oxo-2-methylpropanoate ⇌ 2 H+ + NADH + Methylmalonate  (cytosol)
   Genes: BPNJPA_01710 or BPNJPA_01715 or BPNJPA_14555

13. Imidazole acetaldehyde:NAD+ oxidoreductase (rxn02853_c0), EC 1.2.1.3, 1.1.1.70
   H2O + NAD + Imidazole acetaldehyde ⇌ 2 H+ + NADH + 4-Imidazoleacetate  (cytosol)
   Genes: BPNJPA_01710 or BPNJPA_01715 or BPNJPA_14555

14. 3alpha,7alpha-Dihydroxy-5beta-cholestan-26-al:NAD+ oxidoreductase (rxn03106_c0), EC 1.2.1.3, 1.1.1.70
   H2O + NAD + 3alpha,7alpha-Dihydroxy-5beta-cholestan-26-al ⇌ 2 H+ + NADH + 3alpha,7alpha-Dihydroxy-5beta-cholestanate  (cytosol)
   Genes: BPNJPA_01710 or BPNJPA_01715 or BPNJPA_14555

15. 3,4-Dihydroxymandelaldehyde:NAD+ oxidoreductase (rxn03335_c0), EC 1.2.1.3, 1.1.1.70
   H2O + NAD + 3,4-Dihydroxymandelaldehyde ⇌ 2 H+ + NADH + Dihydroxymandelic acid  (cytosol)
   Genes: BPNJPA_01710 or BPNJPA_01715 or BPNJPA_14555

16. 3-Methoxy-4-hydroxyphenylglycolaldehyde:NAD+ oxidoreductase (rxn03343_c0), EC 1.2.1.3, 1.1.1.70
   H2O + NAD + 3-Methoxy-4-hydroxyphenylglycolaldehyde ⇌ 2 H+ + NADH + Vanillylmandelic acid  (cytosol)
   Genes: BPNJPA_01710 or BPNJPA_01715 or BPNJPA_14555

17. 5-Hydroxyindoleacetaldehyde:NAD+ oxidoreductase (rxn03354_c0), EC 1.2.1.3, 1.1.1.70
   H2O + NAD + 5-Hydroxyindoleacetaldehyde ⇌ 2 H+ + NADH + 5-Hydroxyindoleacetate  (cytosol)
   Genes: BPNJPA_01710 or BPNJPA_01715 or BPNJPA_14555

18. N4-Acetylaminobutanal:NAD+ oxidoreductase (rxn03423_c0), EC 1.2.1.3, 1.1.1.70
   H2O + NAD + N4-Acetylaminobutanal ⇌ 2 H+ + NADH + 4-Acetamidobutanoate  (cytosol)
   Genes: BPNJPA_01710 or BPNJPA_01715 or BPNJPA_14555

19. Chloroacetaldehyde:NAD+ oxidoreductase (rxn03598_c0), EC 1.2.1.3, 1.1.1.70
   H2O + NAD + 2-Chloroethanal ⇌ 2 H+ + NADH + Chloroacetic acid  (cytosol)
   Genes: BPNJPA_01710 or BPNJPA_01715 or BPNJPA_14555

20. Aldehyde:NAD+ oxidoreductase (rxn04234_c0), EC 1.2.1.3, 1.1.1.70
   H2O + NAD + Perillaldehyde ⇌ 2 H+ + NADH + Perillic acid  (cytosol)
   Genes: BPNJPA_01710 or BPNJPA_01715 or BPNJPA_14555

21. 1-octanal dehydrogenase (NAD+) (rxn09975_c0), EC 1.2.1.3, 1.1.1.70
   H2O + NAD + octanal ⇌ 2 H+ + NADH + octanoate  (cytosol)
   Genes: BPNJPA_01710 or BPNJPA_01715 or BPNJPA_14555

22. aldehyde dehydrogenase, putative / antiquitin, putative (rxn31363_c0), EC 1.2.1.3, 1.1.1.70
   H2O + NADP + Acetaldehyde → 2 H+ + NADPH + Acetate  (cytosol)
   Genes: BPNJPA_01710 or BPNJPA_01715 or BPNJPA_14555

23. 3-Butyn-1-al:NAD+ oxidoreductase (rxn33160_c0), EC 1.2.1.3, 1.1.1.70
   H2O + NAD + 3-Butyn-1-al ⇌ 2 H+ + NADH + 3-Butynoate  (cytosol)
   Genes: BPNJPA_01710 or BPNJPA_01715 or BPNJPA_14555

24. ALDEHYDE DEHYDROGENASE (rxn38862_c0), EC 1.2.1.3, 1.1.1.70
   H2O + NAD + 2-Oxopropanal → Pyruvate + 2 H+ + NADH  (cytosol)
   Genes: BPNJPA_01710 or BPNJPA_01715 or BPNJPA_14555

Genes: BPNJPA_01710, BPNJPA_01715, BPNJPA_14555